# Degradation of aromatic compounds - Sphaerodactylus townsendi (Townsend's least gecko)
KEGG pathway stow01220
Organism: Sphaerodactylus townsendi (Townsend's least gecko) (Eukaryotes > Animals > Reptiles > Squamata)
Projected from a reference pathway through KEGG orthologs, so not all of it need apply to this organism.
Class: Pathway map

[Reactions]
epsilon-Caprolactone => 6-Hydroxyhexanoic acid. epsilon-Caprolactone + H2O <=> 6-Hydroxyhexanoic acid (R03751, EC 3.1.1.17). Catalysed by gluconolactonase: 125430702, 125430703, 125431686.
6-Hydroxyhexanoic acid => Adipate semialdehyde. 6-Hydroxyhexanoic acid + NADP+ <=> Adipate semialdehyde + NADPH + H+ (R05231, EC 1.1.1.2). Catalysed by alcohol dehydrogenase (NADP+): AKR1A1 (125432950).
1-Hydroxymethylnaphthalene => 1-Naphthaldehyde. 1-Hydroxymethylnaphthalene + NAD+ <=> 1-Naphthaldehyde + NADH + H+ (R06917, EC 1.1.1.1). Catalysed by S-(hydroxymethyl)glutathione dehydrogenase / alcohol dehydrogenase: 125440355.
(2-Naphthyl)methanol => 2-Naphthaldehyde. (2-Naphthyl)methanol + NAD+ <=> 2-Naphthaldehyde + NADH + H+ (R06927, EC 1.1.1.1). Catalysed by S-(hydroxymethyl)glutathione dehydrogenase / alcohol dehydrogenase: 125440355.
